One subsystem of Path2Models BMID000000141328, a genome-scale metabolic model of Bifidobacterium animalis subsp. lactis (strain Bl-04 / DGCC2908 / RB 4825 / SD5219): 2 reactions and 2 genes.
The model assigns no subsystems; reactions are grouped by the KEGG pathway of their KEGG reaction, so a group may be only a fragment of its pathway. Arrows are two-way because the pipeline did not curate directions.

1. O4-succinyl-L-homoserine:hydrogen sulfide S-(3-amino-3-carboxypropyl)transferase, EC 2.5.1.-, 2.5.1.48, 4.2.99.9
   O-succinyl-L-homoserinate(1-) + hydrogen sulfide <=> homocysteine zwitterion + succinate(2-)  (intracellular)
   Genes: Balac_0563

2. Succinyl-CoA:L-homoserine O-succinyltransferase, EC 2.3.1.46
   CoA + O-succinyl-L-homoserinate(1-) <=> L-homoserine zwitterion + succinyl-CoA(5-)  (intracellular)
   Genes: Balac_1436

Genes: Balac_0563, Balac_1436

Subsystem: Sulfur metabolism